AGORA 1.03 Desulfovibrio desulfuricans subsp. desulfuricans DSM 642: Phenylalanine metabolism
Organism: Desulfovibrio desulfuricans subsp. desulfuricans DSM 642
12 reactions and 12 genes.

1. 3-deoxy-D-arabino-heptulosonate 7-phosphate synthetase, EC 2.5.1.54
   D-Erythrose 4-phosphate + H2O + Phosphoenolpyruvate -> 2-Dehydro-3-deoxy-D-arabino-heptonate 7-phosphate + phosphate  (cytosol)

2. 3-dehydroquinate synthase, EC 4.2.3.4
   2-Dehydro-3-deoxy-D-arabino-heptonate 7-phosphate -> 3-Dehydroquinate + phosphate  (cytosol)
   Genes: g.207114.CDS.302

3. 3-dehydroquinate dehydratase, irreversible, EC 4.2.1.10
   3-Dehydroquinate -> 3-Dehydroshikimate + H2O  (cytosol)
   Genes: g.207114.CDS.1784

4. shikimate dehydrogenase, EC 1.1.1.25, 1.1.1.282
   3-Dehydroshikimate + H+ + NADPH <-> NADP+ + Shikimate  (cytosol)
   Genes: g.207114.CDS.1061

5. shikimate kinase, EC 2.7.1.71
   ATP + Shikimate -> ADP + H+ + Shikimate 5-phosphate  (cytosol)
   Genes: g.207114.CDS.1366 or g.207114.CDS.876

6. 3-phosphoshikimate 1-carboxyvinyltransferase, EC 2.5.1.19
   Phosphoenolpyruvate + Shikimate 5-phosphate <-> 5-O-(1-Carboxyvinyl)-3-phosphoshikimate + phosphate  (cytosol)
   Genes: g.207114.CDS.1182 or g.207114.CDS.238

7. chorismate synthase, EC 4.2.3.5
   5-O-(1-Carboxyvinyl)-3-phosphoshikimate -> chorismate + phosphate  (cytosol)
   Genes: g.207114.CDS.1744

8. chorismate mutase, EC 5.4.99.5
   chorismate -> Prephenate  (cytosol)

9. L-arogenate:2-oxoglutarate aminotransferase
   L-Arogenate + Oxaloacetate <-> L-aspartate(1-) + Prephenate  (cytosol)
   Genes: g.207114.CDS.1590 or g.207114.CDS.474

10. prephenate dehydratase, EC 4.2.1.51, 4.2.1.91
   H+ + Prephenate -> CO2 + H2O + keto-phenylpyruvate  (cytosol)
   Genes: g.207114.CDS.369

11. Phenylalanine Transaminase, EC 2.6.1.1, 2.6.1.5, 2.6.1.57
   2-Oxoglutarate + L-phenylalanine <-> L-glutamate(1-) + keto-phenylpyruvate  (cytosol)
   Genes: g.207114.CDS.1590 or (g.207114.CDS.474 and g.207114.CDS.474)

12. 4-hydroxy-2-oxopentanoate aldolase, EC 4.1.2, 4.1.2.n4, 4.1.3.39
   4-Hydroxy-2-oxopentanoate -> acetaldehyde + pyruvate  (cytosol)
   Genes: g.207114.CDS.1175 or g.207114.CDS.1175

Genes: g.207114.CDS.1744, g.207114.CDS.302, g.207114.CDS.1784, g.207114.CDS.1175, g.207114.CDS.1590, g.207114.CDS.474, g.207114.CDS.369, g.207114.CDS.1182, g.207114.CDS.238, g.207114.CDS.1061, g.207114.CDS.1366, g.207114.CDS.876